model_acido_gf2 (baliga-lab/3H11_R12_SynCom): Alanine, aspartate and glutamate metabolism
Organism: an organism or community that the file does not name
19 reactions and 40 genes.
The model file names no subsystems; reactions are grouped by the subsystem or pathway that their identifiers have in BiGG, VMH, KEGG or MetaCyc, so a group may be only a fragment of its pathway.

1. Carbon-dioxide:ammonia ligase (ADP-forming,carbamate-phosphorylating), EC 6.3.4.16, 6.3.4.16-
   H2O + 2 ATP + CO2 + NH3 -> 2 ADP + Phosphate + 3 H+ + Carbamoylphosphate  (cytosol)
   Genes: GW101-3H11_contig_1_3551

2. (S)-1-pyrroline-5-carboxylate:NADP+ oxidoreductase, EC 1.5.1.12
   2 H2O + NADP + 1-Pyrroline-5-carboxylate <-> NADPH + L-Glutamate + H+  (cytosol)
   Genes: GW101-3H11_contig_1_1935

3. L-Alanine:2-oxoglutarate aminotransferase, EC 2.6.1.2
   2-Oxoglutarate + L-Alanine <-> Pyruvate + L-Glutamate  (cytosol)
   Genes: GW101-3H11_contig_1_1308 or GW101-3H11_contig_1_3672

4. L-glutamine:D-fructose-6-phosphate isomerase (deaminating), EC 2.6.1.16
   L-Glutamine + D-fructose-6-phosphate <-> L-Glutamate + D-Glucosamine phosphate  (cytosol)
   Genes: GW101-3H11_contig_1_4240

5. L-Glutamate:NAD+ oxidoreductase (deaminating), EC 1.4.1.2, 1.4.1.3, 1.4.1.4
   H2O + NAD + L-Glutamate <-> NADH + NH3 + 2-Oxoglutarate + H+  (cytosol)
   Genes: GW101-3H11_contig_1_249

6. 4-Aminobutanoate:2-oxoglutarate aminotransferase, EC 2.6.1.19
   2-Oxoglutarate + GABA <-> L-Glutamate + 4-Oxobutanoate  (cytosol)
   Genes: GW101-3H11_contig_1_2730

7. L-Glutamate:ammonia ligase (ADP-forming), EC 6.3.1.2
   ATP + NH3 + L-Glutamate -> ADP + Phosphate + L-Glutamine + H+  (cytosol)
   Genes: GW101-3H11_contig_1_3717 or GW101-3H11_contig_1_1834

8. L-aspartate:L-glutamine amido-ligase (AMP-forming), EC 6.3.5.4
   H2O + ATP + L-Aspartate + L-Glutamine -> PPi + AMP + L-Glutamate + 2 H+ + L-Asparagine  (cytosol)
   Genes: GW101-3H11_contig_1_3718

9. L-Glutamate:NADP+ oxidoreductase (deaminating), EC 1.4.1.3, 1.4.1.4
   H2O + NADP + L-Glutamate <-> NADPH + NH3 + 2-Oxoglutarate + H+  (cytosol)
   Genes: GW101-3H11_contig_1_2290 or GW101-3H11_contig_1_4025 or GW101-3H11_contig_1_2299 or GW101-3H11_contig_1_741 or GW101-3H11_contig_1_1054 or GW101-3H11_contig_1_3579 or GW101-3H11_contig_1_249 or GW101-3H11_contig_1_1055

10. L-Aspartate:2-oxoglutarate aminotransferase, EC 2.6.1.1
   2-Oxoglutarate + L-Aspartate <-> L-Glutamate + Oxaloacetate  (cytosol)
   Genes: GW101-3H11_contig_1_3242 or GW101-3H11_contig_1_2669 or GW101-3H11_contig_1_2669 or GW101-3H11_contig_1_3522 or GW101-3H11_contig_1_3209 or GW101-3H11_contig_1_1353 or GW101-3H11_contig_1_3765 or GW101-3H11_contig_1_4063 or GW101-3H11_contig_1_2397 or GW101-3H11_contig_1_28

11. L-Glutamate:NADP+ oxidoreductase (transaminating), EC 1.4.1.13
   NADP + 2 L-Glutamate <-> NADPH + 2-Oxoglutarate + L-Glutamine + H+  (cytosol)
   Genes: GW101-3H11_contig_1_1055 and (GW101-3H11_contig_1_2290 or GW101-3H11_contig_1_4025 or GW101-3H11_contig_1_2299 or GW101-3H11_contig_1_741 or GW101-3H11_contig_1_1054)

12. L-Glutamine amidohydrolase, EC 3.5.1.2, 3.5.1.38, 6.3.5.4
   H2O + L-Glutamine -> NH3 + L-Glutamate  (cytosol)
   Genes: (GW101-3H11_contig_1_1023 or GW101-3H11_contig_1_3029) and GW101-3H11_contig_1_3108 and GW101-3H11_contig_1_3107

13. L-Asparagine amidohydrolase, EC 3.5.1.1, 3.5.1.38
   H2O + L-Asparagine -> NH3 + L-Aspartate  (cytosol)
   Genes: GW101-3H11_contig_1_2409 or GW101-3H11_contig_1_784

14. L-Aspartic acid:oxygen oxidoreductase (deaminating), EC 1.4.3.16, 1.4.3.2
   H2O + O2 + L-Aspartate -> NH3 + H2O2 + Oxaloacetate  (cytosol)
   Genes: GW101-3H11_contig_1_3972

15. aspartate racemase, EC 5.1.1.13
   L-Aspartate <-> D-Aspartate  (cytosol)
   Genes: GW101-3H11_contig_1_3805

16. L-Citrulline:L-aspartate ligase (AMP-forming), EC 6.3.4.5
   ATP + L-Aspartate + Citrulline -> PPi + AMP + 2 H+ + L-Argininosuccinate  (cytosol)
   Genes: GW101-3H11_contig_1_2184

17. 2-(Nomega-L-arginino)succinate arginine-lyase (fumarate-forming), EC 4.3.2.1
   L-Argininosuccinate <-> L-Arginine + Fumarate  (cytosol)
   Genes: GW101-3H11_contig_1_238 or GW101-3H11_contig_1_3796

18. L-Aspartate ammonia-lyase, EC 3.5.1.38, 4.3.1.1
   L-Aspartate <-> NH3 + Fumarate  (cytosol)
   Genes: GW101-3H11_contig_1_4558

19. Succinate-semialdehyde:NADP+ oxidoreductase, EC 1.2.1.16, 1.2.1.79
   H2O + NADP + 4-Oxobutanoate -> NADPH + Succinate + 2 H+  (cytosol)
   Genes: GW101-3H11_contig_1_2735 or GW101-3H11_contig_1_3644

Genes: GW101-3H11_contig_1_2735, GW101-3H11_contig_1_3644, GW101-3H11_contig_1_3972, GW101-3H11_contig_1_3718, GW101-3H11_contig_1_1308, GW101-3H11_contig_1_3672, GW101-3H11_contig_1_238, GW101-3H11_contig_1_3796, GW101-3H11_contig_1_4240, GW101-3H11_contig_1_249, GW101-3H11_contig_1_2730, GW101-3H11_contig_1_3805, GW101-3H11_contig_1_3717, GW101-3H11_contig_1_1834, GW101-3H11_contig_1_3551, GW101-3H11_contig_1_1023, GW101-3H11_contig_1_3029, GW101-3H11_contig_1_3108, GW101-3H11_contig_1_3107, GW101-3H11_contig_1_2290, GW101-3H11_contig_1_4025, GW101-3H11_contig_1_2299, GW101-3H11_contig_1_741, GW101-3H11_contig_1_1054, GW101-3H11_contig_1_3579, GW101-3H11_contig_1_1055, GW101-3H11_contig_1_3242, GW101-3H11_contig_1_2669, GW101-3H11_contig_1_3522, GW101-3H11_contig_1_3209, GW101-3H11_contig_1_1353, GW101-3H11_contig_1_3765, GW101-3H11_contig_1_4063, GW101-3H11_contig_1_2397, GW101-3H11_contig_1_28, GW101-3H11_contig_1_2184, GW101-3H11_contig_1_2409, GW101-3H11_contig_1_784, GW101-3H11_contig_1_4558, GW101-3H11_contig_1_1935